A KEGG organism pathway
Organism: Vreelandella neptunia MSP3 (Prokaryotes > Bacteria > other Gammaproteobacteria > Vreelandella)
The steps and any description are KEGG's general ones. This genome's genes are matched to them by orthology.
Only part of this genome's gene assignments is listed here.

Reaction sequence 1
1. D-Fructose 6-phosphate => D-Glucosamine 6-phosphate. L-Glutamine + D-Fructose 6-phosphate <=> L-Glutamate + D-Glucosamine 6-phosphate (R00768, EC 2.6.1.16). Catalysed by glutamine---fructose-6-phosphate transaminase (isomerizing): glmS (QEN58_19250).
2. D-Glucosamine 6-phosphate => alpha-D-Glucosamine 1-phosphate. alpha-D-Glucosamine 1-phosphate <=> D-Glucosamine 6-phosphate (R02060, EC 5.4.2.10). Catalysed by phosphoglucosamine mutase: glmM (QEN58_01540).
3. alpha-D-Glucosamine 1-phosphate => N-Acetyl-alpha-D-glucosamine 1-phosphate. Acetyl-CoA + alpha-D-Glucosamine 1-phosphate <=> CoA + N-Acetyl-alpha-D-glucosamine 1-phosphate (R05332, EC 2.3.1.157). Catalysed by bifunctional UDP-N-acetylglucosamine pyrophosphorylase / glucosamine-1-phosphate N-acetyltransferase: glmU (QEN58_19255).
4. N-Acetyl-alpha-D-glucosamine 1-phosphate => UDP-N-acetyl-alpha-D-glucosamine. UTP + N-Acetyl-alpha-D-glucosamine 1-phosphate <=> Diphosphate + UDP-N-acetyl-alpha-D-glucosamine (R00416, EC 2.7.7.23). Catalysed by bifunctional UDP-N-acetylglucosamine pyrophosphorylase / glucosamine-1-phosphate N-acetyltransferase: glmU.
5. UDP-N-acetyl-alpha-D-glucosamine => UDP-N-acetyl-3-(1-carboxyvinyl)-D-glucosamine. Phosphoenolpyruvate + UDP-N-acetyl-alpha-D-glucosamine <=> UDP-N-acetyl-3-(1-carboxyvinyl)-D-glucosamine + Orthophosphate (R00660, EC 2.5.1.7). Catalysed by UDP-N-acetylglucosamine 1-carboxyvinyltransferase: murA (QEN58_07220).
6. UDP-N-acetyl-3-(1-carboxyvinyl)-D-glucosamine => UDP-N-acetylmuramate. UDP-N-acetylmuramate + NAD+ <=> UDP-N-acetyl-3-(1-carboxyvinyl)-D-glucosamine + NADH + H+ (R03191, EC 1.3.1.98). Catalysed by UDP-N-acetylmuramate dehydrogenase: murB (QEN58_07475). Alternatively: UDP-N-acetylmuramate + NADP+ <=> UDP-N-acetyl-3-(1-carboxyvinyl)-D-glucosamine + NADPH + H+ (R03192, EC 1.3.1.98). Catalysed by UDP-N-acetylmuramate dehydrogenase: murB.

Reaction sequence 2
1. Sedoheptulose 7-phosphate <=> D-glycero-beta-D-manno-Heptose 7-phosphate (R05645, EC 5.3.1.28). Catalysed by D-sedoheptulose 7-phosphate isomerase: QEN58_07295.
2. D-glycero-beta-D-manno-Heptose 7-phosphate => D-glycero-beta-D-manno-Heptose 1,7-bisphosphate. ATP + D-glycero-beta-D-manno-Heptose 7-phosphate <=> ADP + D-glycero-beta-D-manno-Heptose 1,7-bisphosphate (R05646, EC 2.7.1.167). Catalysed by D-beta-D-heptose 7-phosphate kinase / D-beta-D-heptose 1-phosphate adenosyltransferase: hldE (QEN58_00095).
3. D-glycero-beta-D-manno-Heptose 1,7-bisphosphate => D-glycero-beta-D-manno-Heptose 1-phosphate. D-glycero-beta-D-manno-Heptose 1,7-bisphosphate + H2O <=> D-glycero-beta-D-manno-Heptose 1-phosphate + Orthophosphate (R05647, EC 3.1.3.82). Catalysed by D-glycero-D-manno-heptose 1,7-bisphosphate phosphatase: gmhB (QEN58_00025).
4. D-glycero-beta-D-manno-Heptose 1-phosphate => ADP-D-glycero-beta-D-manno-heptose. ATP + D-glycero-beta-D-manno-Heptose 1-phosphate <=> Diphosphate + ADP-D-glycero-beta-D-manno-heptose (R05644, EC 2.7.7.70). Catalysed by D-beta-D-heptose 7-phosphate kinase / D-beta-D-heptose 1-phosphate adenosyltransferase: hldE.
5. ADP-D-glycero-beta-D-manno-heptose <=> ADP-L-glycero-beta-D-manno-heptose (R05176, EC 5.1.3.20). Catalysed by ADP-L-glycero-D-manno-heptose 6-epimerase: rfaD (QEN58_00040).

Reaction sequence 3
1. D-Ribulose 5-phosphate => D-Arabinose 5-phosphate. D-Arabinose 5-phosphate <=> D-Ribulose 5-phosphate (R01530, EC 5.3.1.13). Catalysed by arabinose-5-phosphate isomerase: QEN58_07185.
2. D-Arabinose 5-phosphate => 3-Deoxy-D-manno-octulosonate 8-phosphate. 3-Deoxy-D-manno-octulosonate 8-phosphate + Orthophosphate <=> Phosphoenolpyruvate + D-Arabinose 5-phosphate + H2O (R03254, EC 2.5.1.55). Catalysed by 2-dehydro-3-deoxyphosphooctonate aldolase (KDO 8-P synthase): kdsA (QEN58_03395).
3. 3-Deoxy-D-manno-octulosonate 8-phosphate => 3-Deoxy-D-manno-octulosonate. 3-Deoxy-D-manno-octulosonate 8-phosphate + H2O <=> 3-Deoxy-D-manno-octulosonate + Orthophosphate (R03350, EC 3.1.3.45). Catalysed by 3-deoxy-D-manno-octulosonate 8-phosphate phosphatase (KDO 8-P phosphatase): QEN58_07180.
4. 3-Deoxy-D-manno-octulosonate => CMP-3-deoxy-D-manno-octulosonate. CTP + 3-Deoxy-D-manno-octulosonate <=> Diphosphate + CMP-3-deoxy-D-manno-octulosonate (R03351, EC 2.7.7.38). Catalysed by 3-deoxy-manno-octulosonate cytidylyltransferase (CMP-KDO synthetase): kdsB (QEN58_07465).

Reaction sequence 4
1. alpha-D-Glucose => alpha-D-Glucose 6-phosphate. ATP + alpha-D-Glucose <=> ADP + alpha-D-Glucose 6-phosphate (R01786, EC 2.7.1.2). Catalysed by glucokinase: glk (QEN58_11455).
2. alpha-D-Glucose 6-phosphate => D-Glucose 1-phosphate. D-Glucose 1-phosphate <=> alpha-D-Glucose 6-phosphate (R00959, EC 5.4.2.2). Catalysed by phosphoglucomutase: pgm (QEN58_06450); phosphomannomutase / phosphoglucomutase: QEN58_02325.
3. D-Glucose 1-phosphate => UDP-glucose. UTP + D-Glucose 1-phosphate <=> Diphosphate + UDP-glucose (R00289, EC 2.7.7.9). Catalysed by UTP--glucose-1-phosphate uridylyltransferase: galU (QEN58_09310).

Reaction sequence 5 (genes listed for only part of it)
1. 1,6-Anhydro-N-acetyl-beta-muramate => N-Acetylmuramic acid 6-phosphate. Reaction R12755.
2. N-Acetylmuramic acid 6-phosphate => N-Acetylmuramate. Reaction R11785.
3. N-Acetylmuramate => N-Acetylmuramic acid alpha-1-phosphate. N-Acetylmuramate + ATP <=> N-Acetylmuramic acid alpha-1-phosphate + ADP (R11024, EC 2.7.1.221). Catalysed by N-acetylmuramate 1-kinase: QEN58_14530.
4. N-Acetylmuramic acid alpha-1-phosphate => UDP-N-acetylmuramate. N-Acetylmuramic acid alpha-1-phosphate + UTP <=> UDP-N-acetylmuramate + Diphosphate (R11025, EC 2.7.7.99). Catalysed by N-acetyl-alpha-D-muramate 1-phosphate uridylyltransferase: QEN58_14535.

Reaction sequence 6 (genes listed for only part of it)
1. Sedoheptulose 7-phosphate <=> D-glycero-alpha-D-manno-Heptose 7-phosphate (R09769, EC 5.3.1.28). Catalysed by D-sedoheptulose 7-phosphate isomerase: QEN58_07295.
2. D-glycero-alpha-D-manno-Heptose 7-phosphate => D-glycero-alpha-D-manno-Heptose 1,7-bisphosphate. Reaction R09770.
3. D-glycero-alpha-D-manno-Heptose 1,7-bisphosphate => D-glycero-alpha-D-manno-Heptose 1-phosphate. D-glycero-alpha-D-manno-Heptose 1,7-bisphosphate + H2O <=> D-glycero-alpha-D-manno-Heptose 1-phosphate + Orthophosphate (R09771, EC 3.1.3.83). Catalysed by D-glycero-D-manno-heptose 1,7-bisphosphate phosphatase: gmhB.
4. D-glycero-alpha-D-manno-Heptose 1-phosphate => GDP-D-glycero-alpha-D-manno-heptose. Reaction R09772.

Reaction sequence 7 (genes listed for only part of it)
1. D-Glucose 1-phosphate => CDP-glucose. CTP + D-Glucose 1-phosphate <=> Diphosphate + CDP-glucose (R00956, EC 2.7.7.33). Catalysed by glucose-1-phosphate cytidylyltransferase: rfbF (QEN58_16430).
2. CDP-glucose => CDP-4-dehydro-6-deoxy-D-glucose. CDP-glucose <=> CDP-4-dehydro-6-deoxy-D-glucose + H2O (R02426, EC 4.2.1.45). Catalysed by CDP-glucose 4,6-dehydratase: rfbG (QEN58_16425).
3. CDP-4-dehydro-6-deoxy-D-glucose => CDP-4-dehydro-3,6-dideoxy-D-glucose. Reaction R03391 or R03392.
4. CDP-4-dehydro-3,6-dideoxy-D-glucose => CDP-abequose. Reaction R08711.

Further reactions
  D-Mannose 6-phosphate <=> D-Mannose 1-phosphate (R01818, EC 5.4.2.8). Catalysed by phosphomannomutase / phosphoglucomutase: QEN58_02325.
  dTDP-4-oxo-6-deoxy-D-glucose <=> dTDP-4-dehydro-beta-L-rhamnose (R06514, EC 5.1.3.13). Catalysed by dTDP-4-dehydrorhamnose 3,5-epimerase: rfbC (QEN58_16420).
  alpha-D-Glucose 6-phosphate <=> D-Fructose 6-phosphate (R13199, EC 5.3.1.9). Catalysed by glucose-6-phosphate isomerase: pgi (QEN58_06835), pgi (QEN58_11620).
  N-Acetyl-D-glucosamine => N-Acetyl-alpha-D-glucosamine 1-phosphate. N-Acetyl-D-glucosamine + ATP <=> N-Acetyl-alpha-D-glucosamine 1-phosphate + ADP (R08968, EC 2.7.1.162, 2.7.1.-). Catalysed by N-acetylmuramate 1-kinase: QEN58_14530.

Name of this pathway: Biosynthesis of nucleotide sugars - Vreelandella neptunia MSP3
KEGG pathway half01250
Class: Pathway map

Modules complete in this genome
  CMP-KDO biosynthesis, ribulose-5P => CMP-KDO (M00063)
  ADP-LDmanHep biosynthesis, sedoheptulose-7P => ADP-LDmanHep (M00064)
  UDP-Glc biosynthesis, Glc => UDP-Glc (M00549)
  UDP-GlcNAc biosynthesis, prokaryotes, Fru-6P => UDP-GlcNAc (M00909)
  UDP-MurNAc biosynthesis, Fru-6P => UDP-MurNAc (M00995)
  UDP-MurNAc biosynthesis, anhMurNAc => UDP-MurNAc (M00996)
